Fatty acid synthesis in Pseudomonas putida W619
Subsystem of AGORA2 Pseudomonas putida W619, a genome-scale metabolic model of Pseudomonas putida W619, version 2.01. It holds 121 reactions and 29 genes.
Reactions are grouped by the subsystem they have in other AGORA2 strains.

reaction | equation | compartment | EC | gene rule | PMID
3OAS10M11: 10-methyl-undecanoyl-ACPmalonyl-[acyl-carrier-protein] C-acyltransferase (decarboxylating) | 10-methyl-undecanoyl-ACP + H+ + Malonyl-[acyl-carrier protein] → 12-methyl-3-oxo-tridecanoyl-ACP + acyl carrier protein + CO2 | cytoplasm | 2.3.1.41 | PPUTW619_RS07720 and (PPUTW619_RS19405 or PPUTW619_RS18720) | -
3OAR12M13: 12-methyl-3-oxo-tridecanoyl-ACPNADP+ oxidoreductase | 12-methyl-3-oxo-tridecanoyl-ACP + H+ + NADPH ⇌ 12-methyl-3-hydroxy-tridecanoyl-ACP + NADP+ | cytoplasm | 1.1.1.100 | PPUTW619_RS14375 or PPUTW619_RS26870 or PPUTW619_RS23205 or PPUTW619_RS10715 or PPUTW619_RS11980 or PPUTW619_RS08580 or PPUTW619_RS07710 or PPUTW619_RS16870 | -
3OAS12M13: 12-methyl-tridecanoyl-ACPmalonyl-[acyl-carrier-protein] C-acyltransferase (decarboxylating) | 12-methyl-tridecanoyl-ACP + H+ + Malonyl-[acyl-carrier protein] → 14-methyl-3-oxo-pentadecanoyl-ACP + acyl carrier protein + CO2 | cytoplasm | 2.3.1.41 | (PPUTW619_RS19405 or PPUTW619_RS18720) and PPUTW619_RS07720 | -
3OAR14M15: 14-methyl-3-oxo-pentadecanoyl-ACPNADP+ oxidoreductase | 14-methyl-3-oxo-pentadecanoyl-ACP + H+ + NADPH ⇌ 14-methyl-3-hydroxy-pentadecanoyl-ACP + NADP+ | cytoplasm | 1.1.1.100 | PPUTW619_RS16870 or PPUTW619_RS07710 or PPUTW619_RS11980 or PPUTW619_RS08580 or PPUTW619_RS10715 or PPUTW619_RS23205 or PPUTW619_RS26870 or PPUTW619_RS14375 | -
3OAS2M3: 2-methylpropionyl-ACPmalonyl-[acyl-carrier-protein] C-acyltransferase (decarboxylating) | 2-methylpropionyl-ACP,isobutyryl-ACP + H+ + Malonyl-[acyl-carrier protein] → 4-methyl-3-oxo-pentanoyl-ACP + acyl carrier protein + CO2 | cytoplasm | 2.3.1.41 | PPUTW619_RS07720 and (PPUTW619_RS19405 or PPUTW619_RS18720) | -
3OAR4M5: 4-methyl-3-oxo-pentanoyl-ACPNADP+ oxidoreductase | 4-methyl-3-oxo-pentanoyl-ACP + H+ + NADPH ⇌ 4-methyl-3-hydroxy-pentanoyl-ACP + NADP+ | cytoplasm | 1.1.1.100 | PPUTW619_RS14375 or PPUTW619_RS26870 or PPUTW619_RS10715 or PPUTW619_RS23205 or PPUTW619_RS08580 or PPUTW619_RS11980 or PPUTW619_RS07710 or PPUTW619_RS16870 | -
3OAS3M4: 3-methylbutanoyl-ACPmalonyl-[acyl-carrier-protein] C-acyltransferase (decarboxylating) | 3-methylbutanoyl-ACP,isovaleryl-ACP + H+ + Malonyl-[acyl-carrier protein] → 5-methyl-3-oxo-hexanoyl-ACP + acyl carrier protein + CO2 | cytoplasm | 2.3.1.41 | PPUTW619_RS07720 and (PPUTW619_RS19405 or PPUTW619_RS18720) | -
3OAR5M6: 5-methyl-3-oxo-hexanoyl-ACPNADP+ oxidoreductase | 5-methyl-3-oxo-hexanoyl-ACP + H+ + NADPH ⇌ 5-methyl-3-hydroxy-hexanoyl-ACP + NADP+ | cytoplasm | 1.1.1.100 | PPUTW619_RS23205 or PPUTW619_RS10715 or PPUTW619_RS14375 or PPUTW619_RS26870 or PPUTW619_RS07710 or PPUTW619_RS16870 or PPUTW619_RS08580 or PPUTW619_RS11980 | -
3HAD5M6: 5-methyl-3-hydroxy-hexanoyl-ACP hydro-lyase | 5-methyl-3-hydroxy-hexanoyl-ACP → 5-methyl-trans-hex-2-enoyl-ACP + H2O | cytoplasm | 4.2.1.59 | - | -
EAR5M6: 5mthex2eACP[c][e]:nad[c]P+ oxidoreductase (A-specific) | 5-methyl-trans-hex-2-enoyl-ACP + H+ + NADPH → 5-methyl-hexanoyl-ACP + NADP+ | cytoplasm | 1.3.1.10 | - | -
3OAS5M6: 5-methyl-hexanoyl-ACPmalonyl-[acyl-carrier-protein] C-acyltransferase (decarboxylating) | 5-methyl-hexanoyl-ACP + H+ + Malonyl-[acyl-carrier protein] → 7-methyl-3-oxo-octanoyl-ACP + acyl carrier protein + CO2 | cytoplasm | 2.3.1.41 | (PPUTW619_RS18720 or PPUTW619_RS19405) and PPUTW619_RS07720 | -
3OAR7M8: 7-methyl-3-oxo-octanoyl-ACPNADP+ oxidoreductase | 7-methyl-3-oxo-octanoyl-ACP + H+ + NADPH ⇌ 7-methyl-3-hydroxy-octanoyl-ACP + NADP+ | cytoplasm | 1.1.1.100 | PPUTW619_RS10715 or PPUTW619_RS23205 or PPUTW619_RS14375 or PPUTW619_RS26870 or PPUTW619_RS07710 or PPUTW619_RS16870 or PPUTW619_RS08580 or PPUTW619_RS11980 | -
3HAD7M8: 7-methyl-3-hydroxy-octanoyl-ACP hydro-lyase | 7-methyl-3-hydroxy-octanoyl-ACP → 7-methyl-trans-oct-2-enoyl-ACP + H2O | cytoplasm | 4.2.1.59 | - | -
EAR7M8: 7mtoct2eACP[c][e]:nad[c]P+ oxidoreductase (A-specific) | 7-methyl-trans-oct-2-enoyl-ACP + H+ + NADPH → 7-methyl-octanoyl-ACP + NADP+ | cytoplasm | 1.3.1.10 | - | -
3OAS7M8: 7-methyl-octanoyl-ACPmalonyl-[acyl-carrier-protein] C-acyltransferase (decarboxylating) | 7-methyl-octanoyl-ACP + H+ + Malonyl-[acyl-carrier protein] → 9-methyl-3-oxo-decanoyl-ACP + acyl carrier protein + CO2 | cytoplasm | 2.3.1.41 | PPUTW619_RS07720 and (PPUTW619_RS19405 or PPUTW619_RS18720) | -
3OAR9M10: 9-methyl-3-oxo-decanoyl-ACPNADP+ oxidoreductase | 9-methyl-3-oxo-decanoyl-ACP + H+ + NADPH ⇌ 9-methyl-3-hydroxy-decanoyl-ACP + NADP+ | cytoplasm | 1.1.1.100 | PPUTW619_RS26870 or PPUTW619_RS14375 or PPUTW619_RS23205 or PPUTW619_RS10715 or PPUTW619_RS11980 or PPUTW619_RS08580 or PPUTW619_RS07710 or PPUTW619_RS16870 | -
3HAD9M10: 9-methyl-3-hydroxy-decanoyl-ACP hydro-lyase | 9-methyl-3-hydroxy-decanoyl-ACP → 9-methyl-trans-dec-2-enoyl-ACP + H2O | cytoplasm | 4.2.1.59 | - | -
EAR9M10x: 9-methyl-trans-dec-2-enoyl-ACPNAD+ oxidoreductase (A-specific) | 9-methyl-trans-dec-2-enoyl-ACP + H+ + NADH → 9-methyl-decanoyl-ACP + NAD+ | cytoplasm | 1.3.1.9 | - | -
3OAS9M10: 9-methyl-decanoyl-ACPmalonyl-[acyl-carrier-protein] C-acyltransferase (decarboxylating) | 9-methyl-decanoyl-ACP + H+ + Malonyl-[acyl-carrier protein] → 11-methyl-3-oxo-dodecanoyl-ACP + acyl carrier protein + CO2 | cytoplasm | 2.3.1.41 | (PPUTW619_RS19405 or PPUTW619_RS18720) and PPUTW619_RS07720 | -
3OAR11M12: 11-methyl-3-oxo-dodecanoyl-ACPNADP+ oxidoreductase | 11-methyl-3-oxo-dodecanoyl-ACP + H+ + NADPH ⇌ 11-methyl-3-hydroxy-dodecanoyl-ACP + NADP+ | cytoplasm | 1.1.1.100 | PPUTW619_RS26870 or PPUTW619_RS14375 or PPUTW619_RS23205 or PPUTW619_RS10715 or PPUTW619_RS08580 or PPUTW619_RS11980 or PPUTW619_RS07710 or PPUTW619_RS16870 | -
3HAD11M12: 11-methyl-3-hydroxy-dodecanoyl-ACP hydro-lyase | 11-methyl-3-hydroxy-dodecanoyl-ACP → 11-methyl-trans-dodec-2-enoyl-ACP + H2O | cytoplasm | 4.2.1.59 | - | -
EAR11M12x: 11-methyl-trans-dodec-2-enoyl-ACPNAD+ oxidoreductase (A-specific) | 11-methyl-trans-dodec-2-enoyl-ACP + H+ + NADH → 11-methyl-dodecanoyl-ACP + NAD+ | cytoplasm | 1.3.1.9 | - | -
3OAS11M12: 11-methyl-dodecanoyl-ACPmalonyl-[acyl-carrier-protein] C-acyltransferase (decarboxylating) | 11-methyl-dodecanoyl-ACP + H+ + Malonyl-[acyl-carrier protein] → 13-methyl-3-oxo-tetra-decanoyl-ACP + acyl carrier protein + CO2 | cytoplasm | 2.3.1.41 | (PPUTW619_RS19405 or PPUTW619_RS18720) and PPUTW619_RS07720 | -
3OAR13M14: 13-methyl-3-oxo-tetra-decanoyl-ACPNADP+ oxidoreductase | 13-methyl-3-oxo-tetra-decanoyl-ACP + H+ + NADPH ⇌ 13-methyl-3-hydroxy-tetra-decanoyl-ACP + NADP+ | cytoplasm | 1.1.1.100 | PPUTW619_RS16870 or PPUTW619_RS07710 or PPUTW619_RS11980 or PPUTW619_RS08580 or PPUTW619_RS23205 or PPUTW619_RS10715 or PPUTW619_RS14375 or PPUTW619_RS26870 | -
3HAD13M14: 13-methyl-3-hydroxy-tetra-decanoyl-ACP hydro-lyase | 13-methyl-3-hydroxy-tetra-decanoyl-ACP → 13-methyl-trans-tetra-dec-2-enoyl-ACP + H2O | cytoplasm | 4.2.1.59 | - | -
EAR13M14x: 13-methyl-trans-tetra-dec-2-enoyl-ACPNAD+ oxidoreductase (A-specific) | 13-methyl-trans-tetra-dec-2-enoyl-ACP + H+ + NADH → 13-methyl-tetra-decanoyl-ACP + NAD+ | cytoplasm | 1.3.1.9 | - | -
3OAS13M14: 13-methyl-tetra-decanoyl-ACPmalonyl-[acyl-carrier-protein] C-acyltransferase (decarboxylating) | 13-methyl-tetra-decanoyl-ACP + H+ + Malonyl-[acyl-carrier protein] → 15-methyl-3-oxo-hexa-decanoyl-ACP + acyl carrier protein + CO2 | cytoplasm | 2.3.1.41 | PPUTW619_RS07720 and (PPUTW619_RS18720 or PPUTW619_RS19405) | -
3OAR15M16: 15-methyl-3-oxo-hexa-decanoyl-ACPNADP+ oxidoreductase | 15-methyl-3-oxo-hexa-decanoyl-ACP + H+ + NADPH ⇌ 15-methyl-3-hydroxy-hexa-decanoyl-ACP + NADP+ | cytoplasm | 1.1.1.100 | PPUTW619_RS11980 or PPUTW619_RS08580 or PPUTW619_RS07710 or PPUTW619_RS16870 or PPUTW619_RS26870 or PPUTW619_RS14375 or PPUTW619_RS10715 or PPUTW619_RS23205 | -
3HAD15M16: 15-methyl-3-hydroxy-hexa-decanoyl-ACP hydro-lyase | 15-methyl-3-hydroxy-hexa-decanoyl-ACP → 15-methyl-trans-hexa-dec-2-enoyl-ACP + H2O | cytoplasm | 4.2.1.59 | - | -
EAR15M16x: 15-methyl-trans-hexa-dec-2-enoyl-ACPNAD+ oxidoreductase (A-specific) | 15-methyl-trans-hexa-dec-2-enoyl-ACP + H+ + NADH → 15-methyl-hexa-decanoyl-ACP + NAD+ | cytoplasm | 1.3.1.9 | - | -
3OAS4M3O6: 4-methyl-3-oxo-hexanoyl-ACPmalonyl-[acyl-carrier-protein] C-acyltransferase (decarboxylating) | 2-methylbutanoyl-ACP,2-methylbutyryl-ACP + H+ + Malonyl-[acyl-carrier protein] → 4-methyl-3-oxo-hexanoyl-ACP + acyl carrier protein + CO2 | cytoplasm | 2.3.1.41 | (PPUTW619_RS19405 or PPUTW619_RS18720) and PPUTW619_RS07720 | -
3OAR4M6: 4-methyl-3-oxo-hexanoyl-ACPNADP+ oxidoreductase | 4-methyl-3-oxo-hexanoyl-ACP + H+ + NADPH ⇌ 4-methyl-3-hydroxy-hexanoyl-ACP + NADP+ | cytoplasm | 1.1.1.100 | PPUTW619_RS10715 or PPUTW619_RS23205 or PPUTW619_RS14375 or PPUTW619_RS26870 or PPUTW619_RS16870 or PPUTW619_RS07710 or PPUTW619_RS11980 or PPUTW619_RS08580 | -
3HAD4M6: 4-methyl-3-hydroxy-hexanoyl-ACP hydro-lyase | 4-methyl-3-hydroxy-hexanoyl-ACP → 4-methyl-trans-hex-2-enoyl-ACP + H2O | cytoplasm | 4.2.1.59 | - | -
EAR4M6: 4mthex2eACP[c][e]:nad[c]P+ oxidoreductase (A-specific) | 4-methyl-trans-hex-2-enoyl-ACP + H+ + NADPH → 4-methyl-hexanoyl-ACP + NADP+ | cytoplasm | 1.3.1.10 | - | -
3OAS4M6: 4-methyl-hexanoyl-ACPmalonyl-[acyl-carrier-protein] C-acyltransferase (decarboxylating) | 4-methyl-hexanoyl-ACP + H+ + Malonyl-[acyl-carrier protein] → 6-methyl-3-oxo-octanoyl-ACP + acyl carrier protein + CO2 | cytoplasm | 2.3.1.41 | PPUTW619_RS07720 and (PPUTW619_RS19405 or PPUTW619_RS18720) | -
3OAR6M8: 6-methyl-3-oxo-octanoyl-ACPNADP+ oxidoreductase | 6-methyl-3-oxo-octanoyl-ACP + H+ + NADPH ⇌ 6-methyl-3-hydroxy-octanoyl-ACP + NADP+ | cytoplasm | 1.1.1.100 | PPUTW619_RS07710 or PPUTW619_RS16870 or PPUTW619_RS08580 or PPUTW619_RS11980 or PPUTW619_RS23205 or PPUTW619_RS10715 or PPUTW619_RS14375 or PPUTW619_RS26870 | -
3HAD6M8: 6-methyl-3-hydroxy-octanoyl-ACP hydro-lyase | 6-methyl-3-hydroxy-octanoyl-ACP → 6-methyl-trans-oct-2-enoyl-ACP + H2O | cytoplasm | 4.2.1.59 | - | -
EAR6M8x: 6-methyl-trans-oct-2-enoyl-ACPNAD+ oxidoreductase (A-specific) | 6-methyl-trans-oct-2-enoyl-ACP + H+ + NADH → 6-methyl-octanoyl-ACP + NAD+ | cytoplasm | 1.3.1.9 | - | -
3OAS6M8: 6-methyl-octanoyl-ACPmalonyl-[acyl-carrier-protein] C-acyltransferase (decarboxylating) | 6-methyl-octanoyl-ACP + H+ + Malonyl-[acyl-carrier protein] → 8-methyl-3-oxo-decanoyl-ACP + acyl carrier protein + CO2 | cytoplasm | 2.3.1.41 | PPUTW619_RS07720 and (PPUTW619_RS18720 or PPUTW619_RS19405) | -
3OAR8M10: 8-methyl-3-oxo-decanoyl-ACPNADP+ oxidoreductase | 8-methyl-3-oxo-decanoyl-ACP + H+ + NADPH ⇌ 8-methyl-3-hydroxy-decanoyl-ACP + NADP+ | cytoplasm | 1.1.1.100 | PPUTW619_RS10715 or PPUTW619_RS23205 or PPUTW619_RS14375 or PPUTW619_RS26870 or PPUTW619_RS07710 or PPUTW619_RS16870 or PPUTW619_RS08580 or PPUTW619_RS11980 | -
3HAD8M10: 8-methyl-3-hydroxy-decanoyl-ACP hydro-lyase | 8-methyl-3-hydroxy-decanoyl-ACP → 8-methyl-trans-dec-2-enoyl-ACP + H2O | cytoplasm | 4.2.1.59 | - | -
EAR8M10x: 8-methyl-trans-dec-2-enoyl-ACPNAD+ oxidoreductase (A-specific) | 8-methyl-trans-dec-2-enoyl-ACP + H+ + NADH → 8-methyl-decanoyl-ACP + NAD+ | cytoplasm | 1.3.1.9 | - | -
3OAS8M10: 8-methyl-decanoyl-ACPmalonyl-[acyl-carrier-protein] C-acyltransferase (decarboxylating) | 8-methyl-decanoyl-ACP + H+ + Malonyl-[acyl-carrier protein] → 10-methyl-3-oxo-dodecanoyl-ACP + acyl carrier protein + CO2 | cytoplasm | 2.3.1.41 | (PPUTW619_RS19405 or PPUTW619_RS18720) and PPUTW619_RS07720 | -
3OAR10M12: 10-methyl-3-oxo-dodecanoyl-ACPNADP+ oxidoreductase | 10-methyl-3-oxo-dodecanoyl-ACP + H+ + NADPH ⇌ 10-methyl-3-hydroxy-dodecanoyl-ACP + NADP+ | cytoplasm | 1.1.1.100 | PPUTW619_RS07710 or PPUTW619_RS16870 or PPUTW619_RS08580 or PPUTW619_RS11980 or PPUTW619_RS10715 or PPUTW619_RS23205 or PPUTW619_RS14375 or PPUTW619_RS26870 | -
3HAD10M12: 10-methyl-3-hydroxy-dodecanoyl-ACP hydro-lyase | 10-methyl-3-hydroxy-dodecanoyl-ACP → 10-methyl-trans-dodec-2-enoyl-ACP + H2O | cytoplasm | 4.2.1.59 | - | -
EAR10M12: 10mtddec2eACP[c][e]:nad[c]P+ oxidoreductase (A-specific) | 10-methyl-trans-dodec-2-enoyl-ACP + H+ + NADPH → 10-methyl-dodecanoyl-ACP + NADP+ | cytoplasm | 1.3.1.10 | - | -
3OAS10M12: 10-methyl-dodecanoyl-ACPmalonyl-[acyl-carrier-protein] C-acyltransferase (decarboxylating) | 10-methyl-dodecanoyl-ACP + H+ + Malonyl-[acyl-carrier protein] → 12-methyl-3-oxo-tetra-decanoyl-ACP + acyl carrier protein + CO2 | cytoplasm | 2.3.1.41 | (PPUTW619_RS18720 or PPUTW619_RS19405) and PPUTW619_RS07720 | -
3OAR12M14: 12-methyl-3-oxo-tetra-decanoyl-ACPNADP+ oxidoreductase | 12-methyl-3-oxo-tetra-decanoyl-ACP + H+ + NADPH ⇌ 12-methyl-3-hydroxy-tetra-decanoyl-ACP + NADP+ | cytoplasm | 1.1.1.100 | PPUTW619_RS07710 or PPUTW619_RS16870 or PPUTW619_RS11980 or PPUTW619_RS08580 or PPUTW619_RS23205 or PPUTW619_RS10715 or PPUTW619_RS26870 or PPUTW619_RS14375 | -
3HAD12M14: 12-methyl-3-hydroxy-tetra-decanoyl-ACP hydro-lyase | 12-methyl-3-hydroxy-tetra-decanoyl-ACP → 12-methyl-trans-tetra-dec-2-enoyl-ACP + H2O | cytoplasm | 4.2.1.59 | - | -
EAR12M14x: 12-methyl-trans-tetra-dec-2-enoyl-ACPNAD+ oxidoreductase (A-specific) | 12-methyl-trans-tetra-dec-2-enoyl-ACP + H+ + NADH → 12-methyl-tetra-decanoyl-ACP + NAD+ | cytoplasm | 1.3.1.9 | - | -
3OAS12M14: 12-methyl-tetra-decanoyl-ACPmalonyl-[acyl-carrier-protein] C-acyltransferase (decarboxylating) | 12-methyl-tetra-decanoyl-ACP + H+ + Malonyl-[acyl-carrier protein] → 14-methyl-3-oxo-hexa-decanoyl-ACP + acyl carrier protein + CO2 | cytoplasm | 2.3.1.41 | PPUTW619_RS07720 and (PPUTW619_RS18720 or PPUTW619_RS19405) | -
3OAR14M16: 14-methyl-3-oxo-hexa-decanoyl-ACPNADP+ oxidoreductase | 14-methyl-3-oxo-hexa-decanoyl-ACP + H+ + NADPH ⇌ 14-methyl-3-hydroxy-hexa-decanoyl-ACP + NADP+ | cytoplasm | 1.1.1.100 | PPUTW619_RS14375 or PPUTW619_RS26870 or PPUTW619_RS10715 or PPUTW619_RS23205 or PPUTW619_RS11980 or PPUTW619_RS08580 or PPUTW619_RS07710 or PPUTW619_RS16870 | -
3HAD14M16: 14-methyl-3-hydroxy-hexa-decanoyl-ACP hydro-lyase | 14-methyl-3-hydroxy-hexa-decanoyl-ACP → 14-methyl-trans-hexa-dec-2-enoyl-ACP + H2O | cytoplasm | 4.2.1.59 | - | -
EAR14M16: 14mtpalm2eACP[c][e]:nad[c]P+ oxidoreductase (A-specific) | 14-methyl-trans-hexa-dec-2-enoyl-ACP + H+ + NADPH → 14-methyl-hexa-decanoyl-ACP + NADP+ | cytoplasm | 1.3.1.10 | - | -
3OAS4M5: 4-methyl-pentanoyl-ACPmalonyl-[acyl-carrier-protein] C-acyltransferase (decarboxylating) | 4-methyl-pentanoyl-ACP + H+ + Malonyl-[acyl-carrier protein] → 6-methyl-3-oxo-heptanoyl-ACP + acyl carrier protein + CO2 | cytoplasm | 2.3.1.41 | PPUTW619_RS07720 and (PPUTW619_RS19405 or PPUTW619_RS18720) | -
3OAR6M7: 6-methyl-3-oxo-heptanoyl-ACPNADP+ oxidoreductase | 6-methyl-3-oxo-heptanoyl-ACP + H+ + NADPH ⇌ 6-methyl-3-hydroxy-heptanoyl-ACP + NADP+ | cytoplasm | 1.1.1.100 | PPUTW619_RS23205 or PPUTW619_RS10715 or PPUTW619_RS14375 or PPUTW619_RS26870 or PPUTW619_RS16870 or PPUTW619_RS07710 or PPUTW619_RS08580 or PPUTW619_RS11980 | -
3OAS6M7: 6-methyl-heptanoyl-ACPmalonyl-[acyl-carrier-protein] C-acyltransferase (decarboxylating) | 6-methyl-heptanoyl-ACP + H+ + Malonyl-[acyl-carrier protein] → 8-methyl-3-oxo-nonanoyl-ACP + acyl carrier protein + CO2 | cytoplasm | 2.3.1.41 | (PPUTW619_RS18720 or PPUTW619_RS19405) and PPUTW619_RS07720 | -
3OAR8M9: 8-methyl-3-oxo-nonanoyl-ACPNADP+ oxidoreductase | 8-methyl-3-oxo-nonanoyl-ACP + H+ + NADPH ⇌ 8-methyl-3-hydroxy-nonanoyl-ACP + NADP+ | cytoplasm | 1.1.1.100 | PPUTW619_RS16870 or PPUTW619_RS07710 or PPUTW619_RS08580 or PPUTW619_RS11980 or PPUTW619_RS10715 or PPUTW619_RS23205 or PPUTW619_RS14375 or PPUTW619_RS26870 | -
3OAS8M9: 8-methyl-nonanoyl-ACPmalonyl-[acyl-carrier-protein] C-acyltransferase (decarboxylating) | 8-methyl-nonanoyl-ACP + H+ + Malonyl-[acyl-carrier protein] → 10-methyl-3-oxo-undecanoyl-ACP + acyl carrier protein + CO2 | cytoplasm | 2.3.1.41 | PPUTW619_RS07720 and (PPUTW619_RS19405 or PPUTW619_RS18720) | -
3OAR10M11: 10-methyl-3-oxo-undecanoyl-ACPNADP+ oxidoreductase | 10-methyl-3-oxo-undecanoyl-ACP + H+ + NADPH ⇌ 10-methyl-3-hydroxy-undecanoyl-ACP + NADP+ | cytoplasm | 1.1.1.100 | PPUTW619_RS14375 or PPUTW619_RS26870 or PPUTW619_RS10715 or PPUTW619_RS23205 or PPUTW619_RS08580 or PPUTW619_RS11980 or PPUTW619_RS16870 or PPUTW619_RS07710 | -
ECOAH12: 3-hydroxyacyl-CoA dehydratase (3-hydroxyisobutyryl-CoA) | 2-Methylprop-2-enoyl-CoA + H2O → (S)-3-Hydroxyisobutyryl-CoA | cytoplasm | 4.2.1.17 | PPUTW619_RS17435 or PPUTW619_RS05290 or PPUTW619_RS16875 or PPUTW619_RS08390 or PPUTW619_RS15910 | -
ECOAH9: 2-Methylprop-2-enoyl-CoA (2-Methylbut-2-enoyl-CoA) | 2-methylcrotonoyl-CoA(4-) + H2O ⇌ (2S,3S)-3-hydroxy-2-methylbutanoyl-CoA(4-) | cytoplasm | 4.2.1.17 | PPUTW619_RS05290 or PPUTW619_RS08390 or PPUTW619_RS16875 or PPUTW619_RS15910 | -
HACD9: 3-hydroxyacyl-CoA dehydrogenase (2-Methylacetoacetyl-CoA) | (2S,3S)-3-hydroxy-2-methylbutanoyl-CoA(4-) + NAD+ ⇌ 2-methylacetoacetyl-CoA(4-) + H+ + NADH | cytoplasm | 1.1.1.35 | unknown gene and (PPUTW619_RS15910 or PPUTW619_RS24845 or PPUTW619_RS08390) | -
FACOAL140i: Fatty-Acid- Coenzyme A Ligase (Tetradecanoate) | ATP + CoA + tetradecanoate (n-C14:0) → AMP + Diphosphate + Tetradecanoyl-CoA (n-C14:0CoA) | cytoplasm | 6.2.1.3 | PPUTW619_RS17905 or PPUTW619_RS14865 or PPUTW619_RS16720 or PPUTW619_RS19435 or PPUTW619_RS15275 or PPUTW619_RS22830 or PPUTW619_RS17985 or PPUTW619_RS16885 or PPUTW619_RS19430 or PPUTW619_RS15955 | -
FACOAL160i: C160 Fatty Acid Activation | ATP + CoA + Hexadecanoate (n-C16:0) → AMP + Palmitoyl-CoA (n-C16:0CoA) + Diphosphate | cytoplasm | 6.2.1.3 | PPUTW619_RS17905 or PPUTW619_RS14865 or PPUTW619_RS16720 or PPUTW619_RS15275 or PPUTW619_RS19435 or PPUTW619_RS17985 or PPUTW619_RS22830 or PPUTW619_RS16885 or PPUTW619_RS15955 or PPUTW619_RS19430 or PPUTW619_RS09225 | -
FACOAL161: Fatty-Acid- Coenzyme A Ligase (Hexadecenoate) | ATP + CoA + Hexadecenoate (n-C16:1) ⇌ AMP + Hexadecenoyl-CoA (n-C16:1CoA) + Diphosphate | cytoplasm | - | PPUTW619_RS17985 or PPUTW619_RS22830 or PPUTW619_RS16885 or PPUTW619_RS15955 or PPUTW619_RS19430 or PPUTW619_RS17905 or PPUTW619_RS14865 or PPUTW619_RS16720 or PPUTW619_RS15275 or PPUTW619_RS19435 | -
FACOAL180i: C180 Fatty Acid Activation | ATP + CoA + octadecanoate (n-C18:0) → AMP + Diphosphate + Stearoyl-CoA (n-C18:0CoA) | cytoplasm | 6.2.1.3 | PPUTW619_RS15955 or PPUTW619_RS19430 or PPUTW619_RS17985 or PPUTW619_RS22830 or PPUTW619_RS16885 or PPUTW619_RS16720 or PPUTW619_RS15275 or PPUTW619_RS19435 or PPUTW619_RS17905 or PPUTW619_RS14865 | -
FACOAL181i: C181 Fatty Acid Activation | ATP + CoA + octadecenoate (n-C18:1) → AMP + Octadecenoyl-CoA (n-C18:1CoA) + Diphosphate | cytoplasm | 6.2.1.3 | PPUTW619_RS15955 or PPUTW619_RS19430 or PPUTW619_RS16885 or PPUTW619_RS17985 or PPUTW619_RS22830 or PPUTW619_RS15275 or PPUTW619_RS19435 or PPUTW619_RS16720 or PPUTW619_RS14865 or PPUTW619_RS17905 | -
FACOALAI15: fatty-acid--CoA ligase (ANTEISO15) | ATP + CoA + Fatty acid (Anteiso-C15:0) ⇌ fa4coa,Anteiso-C15:0 CoA Anteisopentadecanoyl-CoA + AMP + Diphosphate | cytoplasm | 6.2.1.3 | PPUTW619_RS15275 or PPUTW619_RS19435 or PPUTW619_RS16720 or PPUTW619_RS14865 or PPUTW619_RS17905 or PPUTW619_RS15955 or PPUTW619_RS19430 or PPUTW619_RS16885 or PPUTW619_RS17985 or PPUTW619_RS22830 | -
FACOALAI17: fatty-acid--CoA ligase (ANTEISO17) | ATP + CoA + Fatty acid (Anteiso-C17:0) ⇌ fa12coa,Anteiso-C17:0 CoA Anteisoheptadecanoyl-CoA + AMP + Diphosphate | cytoplasm | 6.2.1.3 | PPUTW619_RS15955 or PPUTW619_RS19430 or PPUTW619_RS16885 or PPUTW619_RS17985 or PPUTW619_RS22830 or PPUTW619_RS15275 or PPUTW619_RS19435 or PPUTW619_RS16720 or PPUTW619_RS14865 or PPUTW619_RS17905 | -
FACOALI14: fatty-acid--CoA ligase (ISO14) | ATP + CoA + Fatty acid (Iso-C14:0) ⇌ AMP + fa1coa,Iso-C14:0 CoA Isotetradecanoyl-CoA + Diphosphate | cytoplasm | 6.2.1.3 | PPUTW619_RS17905 or PPUTW619_RS14865 or PPUTW619_RS16720 or PPUTW619_RS15275 or PPUTW619_RS19435 or PPUTW619_RS17985 or PPUTW619_RS22830 or PPUTW619_RS16885 or PPUTW619_RS15955 or PPUTW619_RS19430 | -
FACOALI15: fatty-acid--CoA ligase (ISO15) | ATP + CoA + Fatty acid (Iso-C15:0) ⇌ AMP + fa3coa,Iso-C15:0 CoA Isopentadecanoyl-CoA + Diphosphate | cytoplasm | 6.2.1.3 | PPUTW619_RS14865 or PPUTW619_RS17905 or PPUTW619_RS19435 or PPUTW619_RS15275 or PPUTW619_RS16720 or PPUTW619_RS16885 or PPUTW619_RS22830 or PPUTW619_RS17985 or PPUTW619_RS19430 or PPUTW619_RS15955 | -
FACOALI16: fatty-acid--CoA ligase (ISO16) | ATP + CoA + Fatty acid (iso-C16:0) ⇌ AMP + fa6coa,Iso-C16:0 CoA Isohexadecanoyl-CoA + Diphosphate | cytoplasm | 6.2.1.3 | PPUTW619_RS19430 or PPUTW619_RS15955 or PPUTW619_RS22830 or PPUTW619_RS17985 or PPUTW619_RS16885 or PPUTW619_RS16720 or PPUTW619_RS19435 or PPUTW619_RS15275 or PPUTW619_RS17905 or PPUTW619_RS14865 | -
FACOALI17: fatty-acid--CoA ligase (ISO17) | ATP + CoA + Fatty acid (Iso-C17:0) ⇌ AMP + fa11coa, Iso-C17:0 CoA Isoheptadecanoyl-CoA + Diphosphate | cytoplasm | 6.2.1.3 | PPUTW619_RS14865 or PPUTW619_RS17905 or PPUTW619_RS19435 or PPUTW619_RS15275 or PPUTW619_RS16720 or PPUTW619_RS16885 or PPUTW619_RS22830 or PPUTW619_RS17985 or PPUTW619_RS19430 or PPUTW619_RS15955 | -
FACOALiv: fatty-acid-CoA ligase (isovalerate) | ATP + CoA + Isovalerate, 3-Methylbutanoate → AMP + Isovaleryl-CoA + Diphosphate | cytoplasm | 6.2.1.3 | - | -
HACD1: 3-hydroxyacyl-CoA dehydrogenase (acetoacetyl-CoA) | Acetoacetyl-CoA + H+ + NADH ⇌ (S)-3-hydroxybutanoyl-CoA(4-) + NAD+ | cytoplasm | 1.1.1.35 | (PPUTW619_RS24845 or PPUTW619_RS08390 or PPUTW619_RS15910) and unknown gene | -
ECOAH1: 3-hydroxyacyl-CoA dehydratase (3-hydroxybutanoyl-CoA) | (S)-3-hydroxybutanoyl-CoA(4-) ⇌ crotonoyl-CoA(4-) + H2O | cytoplasm | 4.2.1.17 | PPUTW619_RS15910 or PPUTW619_RS16875 or PPUTW619_RS08390 or PPUTW619_RS05290 | -
HACD2: 3-hydroxyacyl-CoA dehydrogenase (3-oxohexanoyl-CoA) | 3-Oxohexanoyl-CoA + H+ + NADH ⇌ (S)-3-Hydroxyhexanoyl-CoA + NAD+ | cytoplasm | 1.1.1.35 | unknown gene and (PPUTW619_RS24845 or PPUTW619_RS08390 or PPUTW619_RS15910) | -
HACD3: 3-hydroxyacyl-CoA dehydrogenase (3-oxooctanoyl-CoA) | 3-Oxooctanoyl-CoA + H+ + NADH ⇌ (S)-3-Hydroxyoctanoyl-CoA + NAD+ | cytoplasm | 1.1.1.35 | unknown gene and (PPUTW619_RS15910 or PPUTW619_RS08390 or PPUTW619_RS24845) | -
ECOAH3: 3-hydroxyacyl-CoA dehydratase (3-hydroxyoctanoyl-CoA) | (S)-3-Hydroxyoctanoyl-CoA ⇌ H2O + trans-Oct-2-enoyl-CoA | cytoplasm | 4.2.1.17 | PPUTW619_RS15910 or PPUTW619_RS16875 or PPUTW619_RS08390 or PPUTW619_RS05290 | -
HACD4: 3-hydroxyacyl-CoA dehydrogenase (3-oxodecanoyl-CoA) | 3-Oxodecanoyl-CoA + H+ + NADH ⇌ (S)-3-Hydroxydecanoyl-CoA + NAD+ | cytoplasm | 1.1.1.35 | (PPUTW619_RS15910 or PPUTW619_RS08390 or PPUTW619_RS24845) and unknown gene | -
ECOAH4: 3-hydroxyacyl-CoA dehydratase (3-hydroxydecanoyl-CoA) | (S)-3-Hydroxydecanoyl-CoA ⇌ trans-Dec-2-enoyl-CoA + H2O | cytoplasm | 4.2.1.17 | PPUTW619_RS15910 or PPUTW619_RS05290 or PPUTW619_RS16875 or PPUTW619_RS08390 | -
HACD5: 3-hydroxyacyl-CoA dehydrogenase (3-oxododecanoyl-CoA) | 3-Oxododecanoyl-CoA + H+ + NADH ⇌ (S)-3-Hydroxydodecanoyl-CoA + NAD+ | cytoplasm | 1.1.1.35 | (PPUTW619_RS15910 or PPUTW619_RS08390 or PPUTW619_RS24845) and unknown gene | -
ECOAH5: 3-hydroxyacyl-CoA dehydratase (3-hydroxydodecanoyl-CoA) | (S)-3-Hydroxydodecanoyl-CoA ⇌ trans-Dodec-2-enoyl-CoA + H2O | cytoplasm | 4.2.1.17 | PPUTW619_RS05290 or PPUTW619_RS16875 or PPUTW619_RS08390 or PPUTW619_RS15910 | -
HACD6: 3-hydroxyacyl-CoA dehydrogenase (3-oxotetradecanoyl-CoA) | 3-Oxotetradecanoyl-CoA + H+ + NADH ⇌ (S)-3-Hydroxytetradecanoyl-CoA + NAD+ | cytoplasm | 1.1.1.35 | unknown gene and (PPUTW619_RS08390 or PPUTW619_RS24845 or PPUTW619_RS15910) | -
ECOAH6: 3-hydroxyacyl-CoA dehydratase (3-hydroxytetradecanoyl-CoA) | (S)-3-Hydroxytetradecanoyl-CoA ⇌ H2O + trans-Tetradec-2-enoyl-CoA | cytoplasm | 4.2.1.17 | PPUTW619_RS08390 or PPUTW619_RS16875 or PPUTW619_RS05290 or PPUTW619_RS15910 | -
HACD7: 3-hydroxyacyl-CoA dehydrogenase (3-oxohexadecanoyl-CoA) | 3-oxopalmitoyl-CoA(4-) + H+ + NADH ⇌ (S)-3-Hydroxyhexadecanoyl-CoA + NAD+ | cytoplasm | 1.1.1.35 | unknown gene and (PPUTW619_RS24845 or PPUTW619_RS08390 or PPUTW619_RS15910) | -
ECOAH7: 3-hydroxyacyl-CoA dehydratase (3-hydroxyhexadecanoyl-CoA) | (S)-3-Hydroxyhexadecanoyl-CoA ⇌ H2O + trans-Hexadec-2-enoyl-CoA | cytoplasm | 4.2.1.17 | PPUTW619_RS08390 or PPUTW619_RS16875 or PPUTW619_RS05290 or PPUTW619_RS15910 | -
HADPCOADH3: 3-hydroxyadipyl-CoA dehydrogenase (NADH) | (3S)-3-Hydroxyadipyl-CoA + NAD+ → H+ + NADH + 3-Oxoadipyl-CoA | cytoplasm | 1.1.1.35 | unknown gene and (PPUTW619_RS24845 or PPUTW619_RS08390 or PPUTW619_RS15910) | -
KAS14: beta-ketoacyl-ACP synthase | Acetyl-ACP + H+ + Malonyl-[acyl-carrier protein] → acyl carrier protein + Acetoacetyl-ACP + CO2 | cytoplasm | 2.3.1.41 | (PPUTW619_RS07720 and (PPUTW619_RS19405 or PPUTW619_RS18720)) or PPUTW619_RS17665 | -
3OAR40: 3-oxoacyl-[acyl-carrier-protein] reductase (n-C4:0) | Acetoacetyl-ACP + H+ + NADPH ⇌ (3R)-3-Hydroxyacyl-[acyl-carrier protein] + NADP+ | cytoplasm | 1.1.1.100 | PPUTW619_RS14375 or PPUTW619_RS26870 or PPUTW619_RS23205 or PPUTW619_RS10715 or PPUTW619_RS08580 or PPUTW619_RS11980 or PPUTW619_RS07710 or PPUTW619_RS16870 | -
3HAD40: 3-hydroxyacyl-[acyl-carrier-protein] dehydratase (n-C4:0) | (3R)-3-Hydroxyacyl-[acyl-carrier protein] → But-2-enoyl-[acyl-carrier protein] + H2O | cytoplasm | 4.2.1.59 | - | -
EAR40x: enoyl-[acyl-carrier-protein] reductase (NADH) (n-C4:0) | But-2-enoyl-[acyl-carrier protein] + H+ + NADH → Butyryl-ACP (n-C4:0ACP) + NAD+ | cytoplasm | 1.3.1.9 | - | -
3OAS60: 3-oxoacyl-[acyl-carrier-protein] synthase (n-C6:0) | Butyryl-ACP (n-C4:0ACP) + H+ + Malonyl-[acyl-carrier protein] → 3-Oxohexanoyl-[acyl-carrier protein] + acyl carrier protein + CO2 | cytoplasm | 2.3.1.41 | ((PPUTW619_RS19405 or PPUTW619_RS18720) and PPUTW619_RS07720) or PPUTW619_RS17665 | -
3OAR60: 3-oxoacyl-[acyl-carrier-protein] reductase (n-C6:0) | 3-Oxohexanoyl-[acyl-carrier protein] + H+ + NADPH ⇌ (R)-3-Hydroxyhexanoyl-[acyl-carrier protein] + NADP+ | cytoplasm | 1.1.1.100 | PPUTW619_RS08580 or PPUTW619_RS11980 or PPUTW619_RS07710 or PPUTW619_RS16870 or PPUTW619_RS26870 or PPUTW619_RS14375 or PPUTW619_RS10715 or PPUTW619_RS23205 | -
3HAD60: 3-hydroxyacyl-[acyl-carrier-protein] dehydratase (n-C6:0) | (R)-3-Hydroxyhexanoyl-[acyl-carrier protein] → H2O + trans-Hex-2-enoyl-[acyl-carrier protein] | cytoplasm | 4.2.1.59 | - | -
EAR60x: enoyl-[acyl-carrier-protein] reductase (NADH) (n-C6:0) | H+ + NADH + trans-Hex-2-enoyl-[acyl-carrier protein] → Hexanoyl-ACP (n-C6:0ACP) + NAD+ | cytoplasm | 1.3.1.9 | - | -
3OAS80: 3-oxoacyl-[acyl-carrier-protein] synthase (n-C8:0) | H+ + Hexanoyl-ACP (n-C6:0ACP) + Malonyl-[acyl-carrier protein] → 3-Oxooctanoyl-[acyl-carrier protein] + acyl carrier protein + CO2 | cytoplasm | 2.3.1.41 | ((PPUTW619_RS19405 or PPUTW619_RS18720) and PPUTW619_RS07720) or PPUTW619_RS17665 | -
3OAR80: 3-oxoacyl-[acyl-carrier-protein] reductase (n-C8:0) | 3-Oxooctanoyl-[acyl-carrier protein] + H+ + NADPH ⇌ (R)-3-Hydroxyoctanoyl-[acyl-carrier protein] + NADP+ | cytoplasm | 1.1.1.100 | PPUTW619_RS11980 or PPUTW619_RS08580 or PPUTW619_RS16870 or PPUTW619_RS07710 or PPUTW619_RS14375 or PPUTW619_RS26870 or PPUTW619_RS23205 or PPUTW619_RS10715 | -
3HAD80: 3-hydroxyacyl-[acyl-carrier-protein] dehydratase (n-C8:0) | (R)-3-Hydroxyoctanoyl-[acyl-carrier protein] → H2O + trans-Oct-2-enoyl-[acyl-carrier protein] | cytoplasm | 4.2.1.59 | - | -
EAR80x: enoyl-[acyl-carrier-protein] reductase (NADH) (n-C8:0) | H+ + NADH + trans-Oct-2-enoyl-[acyl-carrier protein] → NAD+ + Octanoyl-ACP (n-C8:0ACP) | cytoplasm | 1.3.1.9 | - | -
3OAS100: 3-oxoacyl-[acyl-carrier-protein] synthase (n-C10:0) | H+ + Malonyl-[acyl-carrier protein] + Octanoyl-ACP (n-C8:0ACP) → 3-Oxodecanoyl-[acyl-carrier protein] + acyl carrier protein + CO2 | cytoplasm | 2.3.1.41 | ((PPUTW619_RS19405 or PPUTW619_RS18720) and PPUTW619_RS07720) or PPUTW619_RS17665 | -
3OAR100: 3-oxoacyl-[acyl-carrier-protein] reductase (n-C10:0) | 3-Oxodecanoyl-[acyl-carrier protein] + H+ + NADPH ⇌ (R)-3-Hydroxydecanoyl-[acyl-carrier protein] + NADP+ | cytoplasm | 1.1.1.100 | PPUTW619_RS10715 or PPUTW619_RS23205 or PPUTW619_RS14375 or PPUTW619_RS26870 or PPUTW619_RS16870 or PPUTW619_RS07710 or PPUTW619_RS11980 or PPUTW619_RS08580 | -
3HAD100: 3-hydroxyacyl-[acyl-carrier-protein] dehydratase (n-C10:0) | (R)-3-Hydroxydecanoyl-[acyl-carrier protein] → H2O + trans-Dec-2-enoyl-[acyl-carrier protein] | cytoplasm | 4.2.1.59 | - | -
EAR100x: enoyl-[acyl-carrier-protein] reductase (NADH) (n-C10:0) | H+ + NADH + trans-Dec-2-enoyl-[acyl-carrier protein] → Decanoyl-ACP (n-C10:0ACP) + NAD+ | cytoplasm | 1.3.1.9 | - | -
3OAS120: 3-oxoacyl-[acyl-carrier-protein] synthase (n-C12:0) | Decanoyl-ACP (n-C10:0ACP) + H+ + Malonyl-[acyl-carrier protein] → 3-Oxododecanoyl-[acyl-carrier protein] + acyl carrier protein + CO2 | cytoplasm | 2.3.1.41 | (PPUTW619_RS07720 and (PPUTW619_RS19405 or PPUTW619_RS18720)) or PPUTW619_RS17665 | -
3OAR120: 3-oxoacyl-[acyl-carrier-protein] reductase (n-C12:0) | 3-Oxododecanoyl-[acyl-carrier protein] + H+ + NADPH ⇌ (R)-3-Hydroxydodecanoyl-[acyl-carrier protein] + NADP+ | cytoplasm | 1.1.1.100 | PPUTW619_RS08580 or PPUTW619_RS11980 or PPUTW619_RS07710 or PPUTW619_RS16870 or PPUTW619_RS26870 or PPUTW619_RS14375 or PPUTW619_RS10715 or PPUTW619_RS23205 | -
3HAD120: 3-hydroxyacyl-[acyl-carrier-protein] dehydratase (n-C12:0) | (R)-3-Hydroxydodecanoyl-[acyl-carrier protein] → H2O + trans-Dodec-2-enoyl-[acyl-carrier protein] | cytoplasm | 4.2.1.59 | - | -
EAR120x: enoyl-[acyl-carrier-protein] reductase (NADH) (n-C12:0) | H+ + NADH + trans-Dodec-2-enoyl-[acyl-carrier protein] → Dodecanoyl-ACP (n-C12:0ACP) + NAD+ | cytoplasm | 1.3.1.9 | - | -
3OAS140: 3-oxoacyl-[acyl-carrier-protein] synthase (n-C14:0) | Dodecanoyl-ACP (n-C12:0ACP) + H+ + Malonyl-[acyl-carrier protein] → 3-Oxotetradecanoyl-[acyl-carrier protein] + acyl carrier protein + CO2 | cytoplasm | 2.3.1.41 | (PPUTW619_RS07720 and (PPUTW619_RS19405 or PPUTW619_RS18720)) or PPUTW619_RS17665 | -
3OAR140: 3-oxoacyl-[acyl-carrier-protein] reductase (n-C14:0) | 3-Oxotetradecanoyl-[acyl-carrier protein] + H+ + NADPH ⇌ (R)-3-Hydroxytetradecanoyl-[acyl-carrier protein] + NADP+ | cytoplasm | 1.1.1.100 | PPUTW619_RS14375 or PPUTW619_RS26870 or PPUTW619_RS10715 or PPUTW619_RS23205 or PPUTW619_RS11980 or PPUTW619_RS08580 or PPUTW619_RS07710 or PPUTW619_RS16870 | -
3HAD140: 3-hydroxyacyl-[acyl-carrier-protein] dehydratase (n-C14:0) | (R)-3-Hydroxytetradecanoyl-[acyl-carrier protein] → H2O + trans-Tetradec-2-enoyl-[acyl-carrier protein] | cytoplasm | 4.2.1.59 | - | -
EAR140x: enoyl-[acyl-carrier-protein] reductase (NADH) (n-C14:0) | H+ + NADH + trans-Tetradec-2-enoyl-[acyl-carrier protein] → Myristoyl-ACP (n-C14:0ACP) + NAD+ | cytoplasm | 1.3.1.9 | - | -
3OAS160: 3-oxoacyl-[acyl-carrier-protein] synthase (n-C16:0) | H+ + Malonyl-[acyl-carrier protein] + Myristoyl-ACP (n-C14:0ACP) → 3-Oxohexadecanoyl-[acyl-carrier protein] + acyl carrier protein + CO2 | cytoplasm | 2.3.1.41 | (PPUTW619_RS07720 and (PPUTW619_RS18720 or PPUTW619_RS19405)) or PPUTW619_RS17665 | -
3OAR160: 3-oxoacyl-[acyl-carrier-protein] reductase (n-C16:0) | 3-Oxohexadecanoyl-[acyl-carrier protein] + H+ + NADPH ⇌ R-3-hydroxypalmitoyl-[acyl-carrier protein] + NADP+ | cytoplasm | 1.1.1.100 | PPUTW619_RS11980 or PPUTW619_RS08580 or PPUTW619_RS07710 or PPUTW619_RS16870 or PPUTW619_RS14375 or PPUTW619_RS26870 or PPUTW619_RS10715 or PPUTW619_RS23205 | -
3HAD160: 3-hydroxyacyl-[acyl-carrier-protein] dehydratase (n-C16:0) | R-3-hydroxypalmitoyl-[acyl-carrier protein] → H2O + trans-Hexadec-2-enoyl-[acyl-carrier protein] | cytoplasm | 4.2.1.59 | - | -
EAR160x: enoyl-[acyl-carrier-protein] reductase (NADH) (n-C16:0) | H+ + NADH + trans-Hexadec-2-enoyl-[acyl-carrier protein] → NAD+ + Palmitoyl-ACP (n-C16:0ACP) | cytoplasm | 1.3.1.9 | - | -
3OAS180: 3-oxoacyl-[acyl-carrier-protein] synthase (n-C18:0) | H+ + Malonyl-[acyl-carrier protein] + Palmitoyl-ACP (n-C16:0ACP) → 3-Oxooctadecanoyl-[acyl-carrier protein] + acyl carrier protein + CO2 | cytoplasm | 2.3.1.41 | (PPUTW619_RS18720 or PPUTW619_RS19405) and PPUTW619_RS07720 | -
3OAR180: 3-oxoacyl-[acyl-carrier-protein] reductase (n-C18:0) | 3-Oxooctadecanoyl-[acyl-carrier protein] + H+ + NADPH ⇌ (R)-3-Hydroxyoctadecanoyl-[acyl-carrier protein] + NADP+ | cytoplasm | 1.1.1.100 | PPUTW619_RS11980 or PPUTW619_RS08580 or PPUTW619_RS16870 or PPUTW619_RS07710 or PPUTW619_RS14375 or PPUTW619_RS26870 or PPUTW619_RS10715 or PPUTW619_RS23205 | -
3HAD180: 3-hydroxyacyl-[acyl-carrier-protein] dehydratase (n-C18:0) | (R)-3-Hydroxyoctadecanoyl-[acyl-carrier protein] → H2O + trans-octadec-2-enoyl-[acyl-carrier protein] | cytoplasm | 4.2.1.59 | - | -
EAR180x: enoyl-[acyl-carrier-protein] reductase (NADH) (n-C18:0) | H+ + NADH + trans-octadec-2-enoyl-[acyl-carrier protein] → NAD+ + Octadecanoyl-ACP (n-C18:0ACP) | cytoplasm | 1.3.1.9 | - | -

Genes: PPUTW619_RS10715, PPUTW619_RS23205, PPUTW619_RS14375, PPUTW619_RS26870, PPUTW619_RS16870, PPUTW619_RS07710, PPUTW619_RS11980, PPUTW619_RS08580, PPUTW619_RS19405, PPUTW619_RS18720, PPUTW619_RS07720, PPUTW619_RS17665, PPUTW619_RS15910, PPUTW619_RS16875, PPUTW619_RS08390, PPUTW619_RS05290, PPUTW619_RS17435, PPUTW619_RS17905, PPUTW619_RS14865, PPUTW619_RS16720, PPUTW619_RS19435, PPUTW619_RS15275, PPUTW619_RS22830, PPUTW619_RS17985, PPUTW619_RS16885, PPUTW619_RS19430, PPUTW619_RS15955, PPUTW619_RS09225, PPUTW619_RS24845